One subsystem of Path2Models BMID000000141472, a genome-scale metabolic model of Listeria monocytogenes serotype 4a (strain HCC23): 14 reactions and 25 genes.
The model assigns no subsystems; reactions are grouped by the KEGG pathway of their KEGG reaction, so a group may be only a fragment of its pathway. Arrows are two-way because the pipeline did not curate directions.

1. ATP:(R)-glycerate 3-phosphotransferase, EC 2.7.1.31
   H(+) + 3-phospho-D-glycerate + ADP <-> D-glycerate + ATP  (intracellular)
   Genes: LMHCC_2689 or LMHCC_2796 or MetaCyc_GIW4_2736_MONOMER or MetaCyc_GIW4_2842_MONOMER
   KEGG R01514

2. UDPglucose:1,2-diacylglycerol 3-D-glucosyltransferase, EC 2.4.1.157
   H(+) + UDP + 3-D-Glucosyl-1,2-diacylglycerol <-> UDP-D-glucose(2-) + 1,2-diacyl-sn-glycerol  (intracellular)
   Genes: LMHCC_0043
   KEGG R02689

3. ATP:1,2-diacylglycerol 3-phosphotransferase, EC 2.7.1.107
   H(+) + a 1,2-diacylglycerol-3-phosphate + ADP <-> ATP + 1,2-diacyl-sn-glycerol  (intracellular)
   Genes: LMHCC_1106 or MetaCyc_GIW4_1142_MONOMER
   KEGG R02240

4. 1,2-diacyl-sn-glycerol 3-phosphate phosphohydrolase, EC 3.1.3.4, 3.1.3.81
   1,2-diacyl-sn-glycerol + phosphate <-> a 1,2-diacylglycerol-3-phosphate + H2O  (intracellular)
   Genes: LMHCC_1106
   KEGG R02239

5. acyl-CoA:1-acyl-sn-glycerol-3-phosphate 2-O-acyltransferase, EC 2.3.1.51
   a 1,2-diacylglycerol-3-phosphate + CoA <-> 1-acyl-sn-glycerol 3-phosphate + acyl-CoA  (intracellular)
   Genes: LMHCC_0916 or MetaCyc_GIW4_953_MONOMER
   KEGG R02241

6. acyl-CoA:sn-glycerol-3-phosphate 1-O-acyltransferase, EC 2.3.1.15
   CoA + 1-acyl-sn-glycerol 3-phosphate <-> acyl-CoA + sn-glycerol 3-phosphate(2-)  (intracellular)
   Genes: LMHCC_0748 or LMHCC_1291 or MetaCyc_GIW4_762_MONOMER
   KEGG R00851

7. ATP:glycerol 3-phosphotransferase, EC 2.7.1.30
   H(+) + sn-glycerol 3-phosphate(2-) + ADP <-> ATP + alditol  (intracellular)
   Genes: LMHCC_1031 or MetaCyc_GIW4_1067_MONOMER
   KEGG R00847

8. sn-glycerol-3-phosphate phosphohydrolase, EC 3.1.3.21
   H2O + sn-glycerol 3-phosphate(2-) <-> alditol + phosphate  (intracellular)
   Genes: LMHCC_1031
   KEGG R00841

9. glycerol hydro-lyase (3-hydroxypropanal-forming), EC 4.2.1.30
   alditol <-> 3-hydroxypropanal + H2O  (intracellular)
   Genes: MetaCyc_GIW4_1531_MONOMER
   KEGG R01047

10. propane-1,3-diol:NAD+ 1-oxidoreductase, EC 1.1.1.202
   H(+) + NADH(2-) + 3-hydroxypropanal <-> propane-1,3-diol + NAD(+)  (intracellular)
   Genes: MetaCyc_GIW4_965_MONOMER
   KEGG R03119

11. glycerol:NAD+ 2-oxidoreductase, EC 1.1.1.1, 1.1.1.14, 1.1.1.287, 1.1.1.6, 1.1.99.22
   H(+) + NADH(2-) + glycerone <-> NAD(+) + alditol  (intracellular)
   Genes: MetaCyc_GIW4_843_MONOMER
   KEGG R01034

12. 1-acylglycerol acylhydrolase, EC 3.1.1.23, 3.1.1.79
   H2O + a monoacylglycerol <-> H(+) + fatty acid anion + alditol  (intracellular)
   KEGG R01351, R07293

13. triacylglycerol acylhydrolase, EC 3.1.1.3, 3.1.1.34, 3.1.1.79
   H2O + a triacylglycerol <-> H(+) + 1,2-diacyl-sn-glycerol + fatty acid anion  (intracellular)
   Genes: MetaCyc_GIW4_166_MONOMER
   KEGG R01369, R02250

14. ATP:glycerone phosphotransferase, EC 2.7.1.29
   H(+) + ADP + glycerone phosphate <-> ATP + glycerone  (intracellular)
   Genes: LMHCC_2286 or LMHCC_2287 or LMHCC_2839 or LMHCC_2840 or MetaCyc_GIW4_2320_MONOMER or MetaCyc_GIW4_2882_MONOMER or MetaCyc_GIW4_2883_MONOMER
   KEGG R01011

Subsystem: Glycerolipid metabolism